Alcanivorax-pacificus (paromita98/RECONSTRUCTION-OF-GENOME-SCALE-METABOLIC-MODEL): icosapentaenoate metabolites biosynthesis
Organism: Isoalcanivorax pacificus
25 reactions.

1. Phosphatidylcholine 2-acylhydrolase, EC 3.1.1.4
   H2O + Lecithin <=> H+ + Carboxylic acid + 2-Lysolecithin  (cytosol)

2. Plasmenylethanolamine 2-acylhydrolase, EC 3.1.1.4
   H2O + Plasmenylethanolamine <=> H+ + Carboxylic acid + 1-Alkenylglycerophosphoethanolamine  (cytosol)

3. Plasmanylcholine 2-acylhydrolase, EC 3.1.1.4
   H2O + 1-Radyl-2-acyl-sn-glycero-3-phosphocholine <=> H+ + Carboxylic acid + 1-Alkyl-sn-glycero-3-phosphocholine  (cytosol)

4. Plasmenylcholine 2-acylhydrolase, EC 3.1.1.4
   H2O + Plasmenylcholine <=> H+ + Carboxylic acid + 1-Alkenylglycerophosphocholine  (cytosol)

5. Plasmenylcholine 2-acylhydrolase, EC 3.1.1.4
   H2O + Plasmenylcholine <=> H+ + 1-Alkenylglycerophosphocholine + Alkanate  (cytosol)

6. Phospholipase A2 (phosphatidate, n-C12:0) (periplasm), EC 3.1.1.4
   H2O + 1,2-didodecanoyl-sn-glycerol 3-phosphate => 2 H+ + ddca + 1-dodecanoyl-sn-glycerol 3-phosphate  (cytosol)

7. Phospholipase A2 (phosphatidate, n-C14:0) (periplasm), EC 3.1.1.4
   H2O + 1,2-ditetradecanoyl-sn-glycerol 3-phosphate => 2 H+ + Myristic acid + 1-tetradecanoyl-sn-glycerol 3-phosphate  (cytosol)

8. Phospholipase A2 (phosphatidate, n-C14:1) (periplasm), EC 3.1.1.4
   H2O + 1,2-ditetradec-7-enoyl-sn-glycerol 3-phosphate => H+ + 1-tetradec-7-enoyl-sn-glycerol 3-phosphate + tetradecenoate  (cytosol)

9. Phospholipase A2 (phosphatidate, n-C16:0) (periplasm), EC 3.1.1.4
   H2O + 1,2-dihexadecanoyl-sn-glycerol 3-phosphate => H+ + Palmitate + 1-hexadecanoyl-sn-glycerol 3-phosphate  (cytosol)

10. Phospholipase A2 (phosphatidate, n-C16:1) (periplasm), EC 3.1.1.4
   H2O + 1,2-dihexadec-9-enoyl-sn-glycerol 3-phosphate => H+ + 1-hexadec-9-enoyl-sn-glycerol 3-phosphate + hexadecenoate  (cytosol)

11. Phospholipase A2 (phosphatidate, n-C18:0) (periplasm), EC 3.1.1.4
   H2O + 1,2-dioctadecanoyl-sn-glycerol 3-phosphate => 2 H+ + 1-octadecanoyl-sn-glycerol 3-phosphate + ocdca  (cytosol)

12. Phospholipase A2 (phosphatidate, n-C18:1) (periplasm), EC 3.1.1.4
   H2O + 1,2-dioctadec-11-enoyl-sn-glycerol 3-phosphate => H+ + 1-octadec-11-enoyl-sn-glycerol 3-phosphate + octadecenoate  (cytosol)

13. Phospholipase A2 (phosphatidylethanolamine, n-C12:0) (periplasm), EC 3.1.1.4
   H2O + phosphatidylethanolamine didodecanoyl => H+ + ddca + 1-Acyl-sn-glycero-3-phosphoethanolamine dodecanoyl  (cytosol)

14. Phospholipase A2 (phosphatidylethanolamine, n-C14:0) (periplasm), EC 3.1.1.4
   H2O + phosphatidylethanolamine ditetradecanoyl => H+ + Myristic acid + 1-Acyl-sn-glycero-3-phosphoethanolamine tetradecanoyl  (cytosol)

15. Phospholipase A2 (phosphatidylethanolamine, n-C14:1) (periplasm), EC 3.1.1.4
   H2O + phosphatidylethanolamine ditetradec-7-enoyl => H+ + tetradecenoate + 1-Acyl-sn-glycero-3-phosphoethanolamine tetradec-7-enoyl  (cytosol)

16. Phospholipase A2 (phosphatidylethanolamine, n-C16:0) (periplasm), EC 3.1.1.4
   H2O + phosphatidylethanolamine dihexadecanoyl => H+ + Palmitate + 1-Acyl-sn-glycero-3-phosphoethanolamine hexadecanoyl  (cytosol)

17. Phospholipase A2 (phosphatidylethanolamine, n-C16:1) (periplasm), EC 3.1.1.4
   H2O + phosphatidylethanolamine dihexadec-9enoyl => H+ + hexadecenoate + 1-Acyl-sn-glycero-3-phosphoethanolamine hexadec-9-enoyl  (cytosol)

18. Phospholipase A2 (phosphatidylethanolamine, n-C18:1) (periplasm), EC 3.1.1.4
   H2O + phosphatidylethanolamine dioctadec-11-enoyl => H+ + octadecenoate + L-2-Lysophosphatidylethanolamine  (cytosol)

19. Phospholipase A2 (phosphatidylglycerol, n-C12:0) (periplasm), EC 3.1.1.4
   H2O + Phosphatidylglycerol didodecanoyl => H+ + ddca + 1-Acyl-sn-glycero-3-phosphoglycerol dodecanoyl  (cytosol)

20. Phospholipase A2 (phosphatidylglycerol, n-C14:0) (periplasm), EC 3.1.1.4
   H2O + Phosphatidylglycerol ditetradecanoyl => H+ + Myristic acid + 1-Acyl-sn-glycero-3-phosphoglycerol tetradecanoyl  (cytosol)

21. Phospholipase A2 (phosphatidylglycerol, n-C14:1) (periplasm), EC 3.1.1.4
   H2O + Phosphatidylglycerol ditetradec-7-enoyl => H+ + tetradecenoate + 1-Acyl-sn-glycero-3-phosphoglycerol tetradec-7-enoyl  (cytosol)

22. Phospholipase A2 (phosphatidylglycerol, n-C16:0) (periplasm), EC 3.1.1.4
   H2O + Phosphatidylglycerol dihexadecanoyl => H+ + Palmitate + 1-Acyl-sn-glycero-3-phosphoglycerol hexadecanoyl  (cytosol)

23. Phospholipase A2 (phosphatidylglycerol, n-C16:1) (periplasm), EC 3.1.1.4
   H2O + Phosphatidylglycerol dihexadec-9-enoyl => H+ + hexadecenoate + 1-Acyl-sn-glycero-3-phosphoglycerol hexadec-9-enoyl  (cytosol)

24. Phospholipase A2 (phosphatidylglycerol, n-C18:0) (periplasm), EC 3.1.1.4
   H2O + Phosphatidylglycerol dioctadecanoyl => H+ + ocdca + 1-Acyl-sn-glycero-3-phosphoglycerol octadecanoyl  (cytosol)

25. Phospholipase A2 (phosphatidylglycerol, n-C18:1) (periplasm), EC 3.1.1.4
   H2O + Phosphatidylglycerol dioctadec-11-enoyl => H+ + octadecenoate + 1-Acyl-sn-glycero-3-phosphoglycerol octadec-11-enoyl  (cytosol)